Pathway: Butanoate metabolism - Verrucosispora sp. TAA-831
KEGG pathway vet00650
Organism: Verrucosispora sp. TAA-831 (Prokaryotes > Bacteria > Actinomycetota > Micromonospora)
The steps and any description are KEGG's general ones. This genome's genes are matched to them by orthology.
Only part of this genome's gene assignments is listed here.
Class: Metabolism > Carbohydrate metabolism

Reactions:
* Acetyl-CoA <=> Acetoacetyl-CoA. 2 Acetyl-CoA <=> CoA + Acetoacetyl-CoA (R00238, EC 2.3.1.9). Catalysed by acetyl-CoA C-acetyltransferase: ACQVFL_31180.
* 4-Aminobutanoate <=> Succinate semialdehyde. 4-Aminobutanoate + 2-Oxoglutarate <=> Succinate semialdehyde + L-Glutamate (R01648, EC 2.6.1.19). Catalysed by 4-aminobutyrate aminotransferase / (S)-3-amino-2-methylpropionate transaminase / 5-aminovalerate transaminase: gabT (ACQVFL_04835).
* Succinate <=> Fumarate. Quinone + Succinate <=> Hydroquinone + Fumarate (R02164, EC 1.3.5.1). Catalysed by succinate dehydrogenase flavoprotein subunit: ACQVFL_09495, ACQVFL_25720.
* Pyruvate => (S)-2-Acetolactate. (S)-2-Acetolactate + CO2 <=> 2 Pyruvate (R00226, EC 2.2.1.6). Catalysed by acetolactate synthase I/III small subunit: ilvN (ACQVFL_06640).
* Pyruvate => Acetyl-CoA. 2 Reduced ferredoxin + Acetyl-CoA + CO2 + 2 H+ <=> 2 Oxidized ferredoxin + Pyruvate + CoA (R01196, EC 1.2.7.11). Catalysed by 2-oxoglutarate/2-oxoacid ferredoxin oxidoreductase subunit beta: ACQVFL_03380.
* Butanal => Butanoyl-CoA. Butanal + CoA + NAD+ <=> Butanoyl-CoA + NADH + H+ (R01172, EC 1.2.1.10). Catalysed by acetaldehyde dehydrogenase: ACQVFL_18440.
* 2-Hydroxyglutarate <=> 2-Hydroxyglutaryl-CoA. Acetyl-CoA + 2-Hydroxyglutarate <=> Acetate + 2-Hydroxyglutaryl-CoA (R04000, EC 2.8.3.12). Catalysed by glutaconate CoA-transferase, subunit B: ACQVFL_15865.
